Primary bile acid biosynthesis in Lacticaseibacillus paracasei subsp. paracasei Lpp229
Subsystem of Lactobacillus paracasei subsp. paracasei Lpp229 (Tjmoutinho/Lactobacillus), a genome-scale metabolic model of Lacticaseibacillus paracasei subsp. paracasei Lpp229. It holds 6 reactions and 2 genes.
The model file names no subsystems; reactions are grouped by the subsystem or pathway that their identifiers have in BiGG, VMH, KEGG or MetaCyc, so a group may be only a fragment of its pathway.

1. chenodeoxycholoyltaurine amidohydrolase (rxn02796_c), EC 3.5.1.24, 3.5.1.74
   H2O + Taurochenodeoxycholate <-> Taurine + Chenodiol  (cytosol)
   Genes: 1256197_._3_._peg_._1008

2. Taurocholate amidohydrolase (rxn02015_c), EC 3.5.1.24
   H2O + Taurocholate <-> Taurine + Cholate  (cytosol)
   Genes: 1256197_._3_._peg_._1008

3. Glycocholate amidohydrolase (rxn04068_c), EC 3.5.1.24
   H2O + Glycocholate <-> Glycine + Cholate  (cytosol)
   Genes: 1256197_._3_._peg_._1008

4. Glycochenodeoxycholate amidohydrolase (rxn02795_c), EC 3.5.1.24
   H2O + Glycochenodeoxycholate <-> Glycine + Chenodiol  (cytosol)
   Genes: 1256197_._3_._peg_._1008

5. 3alpha,7alpha,12alpha-trihydroxy-5beta-cholanoyl-CoA:propanoyl-CoA C-acyltransferase (rxn02639_c), EC 2.3.1.176
   Propionyl-CoA + Choloyl-CoA <-> CoA + 3alpha,7alpha,12alpha-Trihydroxy-5beta-24-oxocholestanoyl-CoA  (cytosol)
   Genes: 1256197_._3_._peg_._2540

6. Propanoyl-CoA:acetyl-CoA C-acyltransferase (rxn14138_c), EC 2.3.1.176
   Propionyl-CoA + Chenodeoxycholoyl-CoA <-> CoA + 3alpha,7alpha-Dihydroxy-5beta-24-oxocholestanoyl-CoA  (cytosol)
   Genes: 1256197_._3_._peg_._2540